EMBL GEMs Chryseobacterium antarcticum LMG 24720: Sterol Biosynthesis
Organism: Chryseobacterium antarcticum LMG 24720
3 reactions and 1 gene.
The model file names no subsystems; reactions are grouped by the subsystem or pathway that their identifiers have in BiGG, VMH, KEGG or MetaCyc, so a group may be only a fragment of its pathway.

- ATP + R Mevalonate -> ADP + H+ + R 5 Phosphomevalonate in the cytosol. Mevalonate kinase  atp (EC 2.7.1.36), no gene assigned.
- ATP + R 5 Phosphomevalonate -> ADP + R 5 Diphosphomevalonate in the cytosol. Phosphomevalonate kinase (EC 2.7.4.2), no gene assigned.
- ATP + R 5 Diphosphomevalonate -> ADP + CO2 + Isopentenyl diphosphate + Phosphate in the cytosol. Diphosphomevalonate decarboxylase (EC 4.1.1.33), encoded by WP_034717196.1.